Phycisphaera-mikurensis (paromita98/RECONSTRUCTION-OF-GENOME-SCALE-METABOLIC-MODEL): (-)-dehydrodiconiferyl alcohol degradation
Organism: Phycisphaera mikurensis
5 reactions and 2 genes.

reaction | equation | compartment | EC | gene rule | PMID
Benzaldehyde:NAD+ oxidoreductase | H2O + NAD + Benzaldehyde <=> 2 H+ + NADH + Benzoate | cytosol | 1.2.1.28 | NC_017080_1_3040676_3042100 | -
Gentisate aldehyde:NAD+ oxidoreductase | H2O + NAD + Gentisate aldehyde <=> 2 H+ + NADH + Gentisate | cytosol | 1.2.1.29 | NC_017080_1_3040676_3042100 | -
4-Hydroxyphenylacetaldehyde:NAD+ oxidoreductase | H2O + NAD + 4-Hydroxyphenylacetaldehyde <=> 2 H+ + NADH + 4-Hydroxyphenylacetate | cytosol | 1.2.1.29 | NC_017080_1_1053940_1055418 or NC_017080_1_3040676_3042100 | -
3,4-Dihydroxyphenylacetaldehyde:NAD+ oxidoreductase | H2O + NAD + Protocatechuatealdehyde <=> 2 H+ + NADH + Homoprotocatechuate | cytosol | 1.2.1.3, 1.1.1.70 | NC_017080_1_3040676_3042100 | -
p-cumic aldehyde:NAD+ oxidoreductase | H2O + NAD + Cuminaldehyde <=> 2 H+ + NADH + p-Cumate | cytosol | 1.2.1.29 | NC_017080_1_3040676_3042100 | -